Propanoate metabolism in Mycobacterium saskatchewanense
Subsystem of 220927.3 (emmamglass/ProbioticsAndWomensHealth), a genome-scale metabolic model of Mycobacterium saskatchewanense. It holds 7 reactions and 13 genes.
The model file names no subsystems; reactions are grouped by the subsystem or pathway that their identifiers have in BiGG, VMH, KEGG or MetaCyc, so a group may be only a fragment of its pathway.
Identifiers like mid:MIP_00659 are KEGG genes, often of other species, which seem to stand in for this genome's matching genes.

1. 2-Hydroxybutane-1,2,3-tricarboxylate hydro-lyase (rxn33492_c), EC 4.2.1.79
   2-Methylcitrate <-> cis-2-Methylaconitate + H2O  (cytosol)
   Genes: mid:MIP_00659 or mfj:MFLOJ_33150

2. ATP:propanoate adenyltransferase (rxn35418_c), EC 6.2.1.1, 6.2.1.17
   Propionate + ATP -> Propionyladenylate + PPi  (cytosol)
   Genes: mkn:MKAN_04185 or hyb:Q5W_03760 or mia:OCU_04130 or lok:Loa_02491 or tsc:TSC_c07440 or mgi:Mflv_4983 or rch:RUM_09930

3. Propionyladenylate:Coa Propionyltransferase (rxn35424_c), EC 6.2.1.1, 6.2.1.17
   CoA + Propionyladenylate <-> AMP + H+ + Propionyl-CoA  (cytosol)
   Genes: mkn:MKAN_04185 or hyb:Q5W_03760 or mia:OCU_04130 or lok:Loa_02491 or tsc:TSC_c07440 or mgi:Mflv_4983 or rch:RUM_09930

4. PTAALT-RXN (rxn28107_c), EC 2.3.1.-, 2.3.1.222, 2.3.1.8
   Phosphate + Propionyl-CoA <-> CoA + Propionyl phosphate  (cytosol)
   Genes: mmal:CKJ54_22210

5. ATP:propanoate phosphotransferase (rxn28091_c), EC 2.7.2.1, 2.7.2.15
   ATP + Propionate <-> Propionyl phosphate + ADP  (cytosol)
   Genes: mshg:MSG_00608

6. (2S,3R)-3-Hydroxybutane-1,2,3-tricarboxylate pyruvate-lyase (rxn31866_c), EC 4.1.3.30
   Methylisocitrate <-> Pyruvate + Succinate  (cytosol)
   Genes: mmal:CKJ54_01435

7. Malonyl-Coa:Pyruvate Carboxytransferase (rxn00258_c), EC 2.1.3.1
   Pyruvate + Malonyl-CoA <-> Acetyl-CoA + Oxaloacetate  (cytosol)
   Genes: mye:AB431_25530

Genes: mid:MIP_00659, mfj:MFLOJ_33150, mkn:MKAN_04185, hyb:Q5W_03760, mia:OCU_04130, lok:Loa_02491, tsc:TSC_c07440, mgi:Mflv_4983, rch:RUM_09930, mye:AB431_25530, mshg:MSG_00608, mmal:CKJ54_01435, mmal:CKJ54_22210